One subsystem of lane122s000539_shovill (franciscozorrilla/soil_auxo), a genome-scale metabolic model of an organism or community that the file does not name: 4 reactions and 7 genes.
The model file names no subsystems; reactions are grouped by the subsystem or pathway that their identifiers have in BiGG, VMH, KEGG or MetaCyc, so a group may be only a fragment of its pathway.

- 3-Hydroxypropanal + H+ + NADH <=> 1,3-Propanediol + NAD+ in the cytosol. 1,3-propanediol dehydrogenase (EC 1.1.1.202), encoded by contig00025_14 or contig00027_14.
- Butanoyl-CoA <=> Isobutyryl-CoA in the cytosol. Isobutyryl-CoA mutase (EC 5.4.99.13), encoded by contig00002_77.
- Myo-Inositol + NAD+ => 2-Inosose + H+ + NADH in the cytosol. Inositol 2-dehydrogenase (EC 1.1.1.18), encoded by contig00009_17.
- Acetoacetate + Succinyl-CoA <=> Acetoacetyl-CoA + Succinate in the cytosol. 3-oxoacid CoA-transferase (Succinyl-CoA: acetoacetate) (EC 2.8.3.5), encoded by contig00037_20 or (contig00037_20 and contig00037_21) or (contig00037_21 and contig00037_8).

Subsystem: Central Metabolism